One subsystem of Path2Models BMID000000141751, a genome-scale metabolic model of Propionibacterium acnes (strain SK137): 2 reactions and 2 genes.
The model assigns no subsystems; reactions are grouped by the KEGG pathway of their KEGG reaction, so a group may be only a fragment of its pathway. Arrows are two-way because the pipeline did not curate directions.

reaction | equation | compartment | EC | gene rule | PMID
toluene,NADH:oxygen oxidoreductase (1,2-hydroxylating) | H(+) + NADH(2-) + dioxygen + toluene <=> toluene-cis-1,2-dihydrodiol + NAD(+) | intracellular | 1.14.12.11 | HMPREF0675_4614 | -
R05599 | H2O + (E)-2-benzylidenesuccinyl-CoA(5-) <=> 2-carboxymethyl-3-hydroxyphenylpropionyl-CoA | intracellular | 4.2.1.- | MetaCyc_GHRZ_1940_MONOMER | -

Genes: HMPREF0675_4614, MetaCyc_GHRZ_1940_MONOMER

Subsystem: Toluene degradation